bja00630 in an organism or community that the file does not name
Subsystem of USDA110_model (diCenzo-Lab/011_2023_Soybean_FBA), a genome-scale metabolic model of an organism or community that the file does not name. It holds 17 reactions and 26 genes.

reaction | equation | compartment | EC | gene rule | PMID
isocitrate hydro-lyase (cis-aconitate-forming) | Isocitrate ⇌ H2O + cis-Aconitate | cytoplasm | 4.2.1.3 | bll0466 | -
citrate hydro-lyase (cis-aconitate-forming) | Citrate ⇌ H2O + cis-Aconitate | cytoplasm | 4.2.1.3 | bll0466 | -
acetyl-CoA:oxaloacetate C-acetyltransferase (thioester-hydrolysing) | H2O + Acetyl-CoA + Oxaloacetate → H+ + CoA + Citrate | cytoplasm | 2.3.3.1 | bll0182 or bll6374 or blr0183 or blr4839 | -
Dihydroxyfumarate:2-Hydroxy-3-oxosuccinate allostery (spontaneous) | Dihydroxyfumarate ⇌ 2-Hydroxy-3-oxosuccinate | cytoplasm | - | - | -
Tartrate dehydrogenase | NAD+ + L-tartrate ⇌ H+ + NADH + 2-Hydroxy-3-oxosuccinate | cytoplasm | 1.1.1.93 | blr2916 or blr6570 | -
Dihydroxyfumarate decarboxylation (spontaneous) | H+ + Dihydroxyfumarate → CO2 + Hydroxypyruvate | cytoplasm | - | - | -
hydroxypyruvate aldose-ketose-isomerase | Hydroxypyruvate ⇌ 2-Hydroxy-3-oxopropanoate | cytoplasm | 5.3.1.22 | blr2929 or blr3167 | -
(R)-Glycerate:NAD+ oxidoreductase | NAD+ + (R)-Glycerate ⇌ H+ + NADH + 2-Hydroxy-3-oxopropanoate | cytoplasm | 1.1.1.60 | blr3168 | -
ATP:(R)-glycerate 3-phosphotransferase | ATP + (R)-Glycerate → H+ + 3-Phospho-D-glycerate + ADP | cytoplasm | 2.7.1.31 | - | -
isocitrate glyoxylate-lyase (succinate-forming) | Isocitrate → Glyoxylate + Succinate | cytoplasm | 4.1.3.1 | blr2455 | -
glyoxylate carboxy-lyase (dimerizing; tartronate-semialdehyde-forming) | H+ + 2 Glyoxylate → CO2 + 2-Hydroxy-3-oxopropanoate | cytoplasm | 4.1.1.47 | blr3166 | -
glycolate:NADP+ oxidoreductase | H+ + NADPH + Glyoxylate ⇌ NADP+ + Glycolate | cytoplasm | 1.1.1.79 | bll6710 | -
Glycolate:oxygen 2-oxidoreductase | O2 + Glycolate → Hydrogen peroxide + Glyoxylate | cytoplasm | 1.1.3.15 | bll7540 and bll7541 and (bll7543 or blr4823) | -
acetyl-CoA:glyoxylate C-acetyltransferase (thioester-hydrolysing, carboxymethyl-forming); L-Malate glyoxylate-lyase (CoA-acetylating) | H2O + Acetyl-CoA + Glyoxylate ⇌ H+ + CoA + L-Malate | cytoplasm | 2.3.3.9 | bll1474 | -
methanol:hydrogen-peroxide oxidoreductase | Hydrogen peroxide + Methanol → 2 H2O + Formaldehyde | extracellular | 1.11.1.6, 1.11.1.21 | bll0292 or blr6251 | -
D-Ribulose 1,5-bisphosphate oxygenase | O2 + D-Ribulose 1,5-bisphosphat → 2-Phosphoglycolate + 4 H+ + 3-Phospho-D-glycerate | cytoplasm | 4.1.1.39 | blr2585 and blr2586 | -
2-Phosphoglycolate phosphohydrolase | 2-Phosphoglycolate + H2O → Phosphate + Glycolate | cytoplasm | 3.1.3.18 | blr5147 or blr4704 or bll3754 or bll0498 | -

Genes: bll0466, bll0182, bll6374, blr0183, blr4839, blr3166, bll6710, bll7540, bll7541, bll7543, blr4823, blr2929, blr3167, blr2455, bll1474, bll0292, blr6251, blr5147, blr4704, bll3754, bll0498, blr2585, blr2586, blr2916, blr6570, blr3168